One subsystem of Ochrobactrum_A_rhizosphaerae_MAG_03__testmultiplegenomes.RAST.fbamodel (TheMEMOLab/SalmonMicrobialGenomeAtlas_SMGA), a genome-scale metabolic model of an organism or community that the file does not name: 7 reactions and 10 genes.
The model file names no subsystems; reactions are grouped by the subsystem or pathway that their identifiers have in BiGG, VMH, KEGG or MetaCyc, so a group may be only a fragment of its pathway.

1. S Lactoylglutathione hydrolase, EC 3.1.2.6
   H2O + (R)-S-Lactoylglutathione => GSH + H+ + D-Lactate  (cytosol_0)
   Genes: Ochrobactrum_A_rhizosphaerae_MAG_03__testmultiplegenomes.RAST.CDS.2464 or Ochrobactrum_A_rhizosphaerae_MAG_03__testmultiplegenomes.RAST.CDS.2010

2. S Lactoylglutathione methylglyoxal lyase isomerizing, EC 4.4.1.5
   (R)-S-Lactoylglutathione <=> GSH + 2-Oxopropanal  (cytosol_0)
   Genes: Ochrobactrum_A_rhizosphaerae_MAG_03__testmultiplegenomes.RAST.CDS.2735 or Ochrobactrum_A_rhizosphaerae_MAG_03__testmultiplegenomes.RAST.CDS.506

3. Lactaldehyde NAD plus oxidoreductase, EC 1.1.1.21, 1.1.1.78, 1.1.1.79
   NAD + D-Lactaldehyde <=> NADH + H+ + 2-Oxopropanal  (cytosol_0)
   Genes: Ochrobactrum_A_rhizosphaerae_MAG_03__testmultiplegenomes.RAST.CDS.2810 or Ochrobactrum_A_rhizosphaerae_MAG_03__testmultiplegenomes.RAST.CDS.2810

4. Lactate ferricytochrome c 2 oxidoreductase, EC 1.1.2.4
   2 Cytochrome c3+ + D-Lactate <=> Pyruvate + 2 H+ + 2 Cytochrome c2+  (cytosol_0)
   Genes: Ochrobactrum_A_rhizosphaerae_MAG_03__testmultiplegenomes.RAST.CDS.2430

5. ATP pyruvate phosphate phosphotransferase, EC 2.7.9.1
   ATP + Phosphate + Pyruvate => PPi + AMP + Phosphoenolpyruvate + 2 H+  (cytosol_0)
   Genes: Ochrobactrum_A_rhizosphaerae_MAG_03__testmultiplegenomes.RAST.CDS.3642

6. acetyl CoA glyoxylate C acetyltransferase thioester hydrolysing carboxymethyl forming, EC 2.3.3.9, 4.1.3.2
   H2O + Acetyl-CoA + Glyoxalate => CoA + H+ + L-Malate  (cytosol_0)
   Genes: Ochrobactrum_A_rhizosphaerae_MAG_03__testmultiplegenomes.RAST.CDS.127

7. (S)-lactaldehyde:NAD+ oxidoreductase, EC 1.2.1.-, 1.2.1.21, 1.2.1.22
   H2O + NAD + L-Lactaldehyde <=> NADH + 2 H+ + L-Lactate  (cytosol_0)
   Genes: Ochrobactrum_A_rhizosphaerae_MAG_03__testmultiplegenomes.RAST.CDS.2551 or Ochrobactrum_A_rhizosphaerae_MAG_03__testmultiplegenomes.RAST.CDS.1590

Subsystem: Pyruvate metabolism